Xylene degradation - Paenibacillus sp. FSL R7-0273
KEGG pathway paea00622
Organism: Paenibacillus sp. FSL R7-0273 (Prokaryotes > Bacteria > Bacilli > Paenibacillus)
The steps and any description are KEGG's general ones. This genome's genes are matched to them by orthology.
Class: Metabolism > Xenobiotics biodegradation and metabolism

## Reactions
* 4-Hydroxy-2-oxopentanoate => Pyruvate + Acetaldehyde. Acetaldehyde + Pyruvate <=> 4-Hydroxy-2-oxopentanoate (R00750, EC 4.1.3.39). Catalysed by 4-hydroxy 2-oxovalerate aldolase: R70723_06510.
* 4-Methylcatechol => 2-Hydroxy-5-methyl-cis,cis-muconic semialdehyde. 4-Methylcatechol + Oxygen <=> 2-Hydroxy-5-methyl-cis,cis-muconic semialdehyde (R05295, EC 1.13.11.2). Catalysed by catechol 2,3-dioxygenase: R70723_13155.
* 2,3-Dihydroxytoluene => 2-Hydroxy-6-keto-2,4-heptadienoate. 2,3-Dihydroxytoluene + Oxygen <=> 2-Hydroxy-6-keto-2,4-heptadienoate (R04089, EC 1.13.11.2). Catalysed by catechol 2,3-dioxygenase: R70723_13155.
